Membrane Lipid Metabolism in Staphylococcus saprophyticus subsp saprophyticus ATCC 15305
Subsystem of EMBL GEMs Staphylococcus saprophyticus subsp saprophyticus ATCC 15305, a genome-scale metabolic model of Staphylococcus saprophyticus subsp saprophyticus ATCC 15305. It holds 33 reactions and 16 genes.
The model file names no subsystems; reactions are grouped by the subsystem or pathway that their identifiers have in BiGG, VMH, KEGG or MetaCyc, so a group may be only a fragment of its pathway.

1. Acetyl-CoA C-acyltransferase (decanoyl-CoA) (r), EC 2.3.1.9
   3-Oxododecanoyl-CoA + Coenzyme A -> Acetyl-CoA + Decanoyl-CoA (n-C10:0CoA)  (cytosol)
   Genes: WP_011303781.1 or WP_011304011.1

2. Acetyl-CoA C-acetyltransferase, EC 2.3.1.9
   2 Acetyl-CoA <-> Acetoacetyl-CoA + Coenzyme A  (cytosol)
   Genes: WP_002482281.1 or WP_011303781.1 or WP_011304011.1

3. 3-hydroxyacyl-CoA dehydrogenase (acetoacetyl-CoA), EC 1.1.1.35
   Acetoacetyl-CoA + H+ + Nicotinamide adenine dinucleotide - reduced <-> (S)-3-Hydroxybutanoyl-CoA + Nicotinamide adenine dinucleotide  (cytosol)
   Genes: WP_011302414.1 or WP_011304012.1

4. 3-hydroxyacyl-CoA dehydratase (3-hydroxybutanoyl-CoA), EC 4.2.1.55
   (S)-3-Hydroxybutanoyl-CoA <-> Crotonoyl-CoA + H2O  (cytosol)
   Genes: WP_011304012.1

5. Acetyl-CoA C-acyltransferase (butanoyl-CoA) (r), EC 2.3.1.9
   Acetyl-CoA + Butanoyl-CoA <-> 3-Oxohexanoyl-CoA + Coenzyme A  (cytosol)
   Genes: WP_002482281.1 or WP_011303781.1 or WP_011304011.1

6. 3-hydroxyacyl-CoA dehydrogenase (3-oxohexanoyl-CoA), EC 1.1.1.35
   3-Oxohexanoyl-CoA + H+ + Nicotinamide adenine dinucleotide - reduced <-> (S)-3-Hydroxyhexanoyl-CoA + Nicotinamide adenine dinucleotide  (cytosol)
   Genes: WP_011302414.1 or WP_011304012.1

7. 3-hydroxyacyl-CoA dehydratase (3-hydroxyhexanoyl-CoA), EC 4.2.1.74
   (S)-3-Hydroxyhexanoyl-CoA <-> H2O + Trans-Hex-2-enoyl-CoA  (cytosol)
   Genes: WP_011304012.1

8. Acetyl-CoA C-acyltransferase (hexanoyl-CoA) (r), EC 2.3.1.9
   Acetyl-CoA + Hexanoyl-CoA (n-C6:0CoA) <-> 3-Oxooctanoyl-CoA + Coenzyme A  (cytosol)
   Genes: WP_011303781.1 or WP_011304011.1

9. 3-hydroxyacyl-CoA dehydrogenase (3-oxooctanoyl-CoA), EC 1.1.1.35
   3-Oxooctanoyl-CoA + H+ + Nicotinamide adenine dinucleotide - reduced <-> (S)-3-Hydroxyoctanoyl-CoA + Nicotinamide adenine dinucleotide  (cytosol)
   Genes: WP_011302414.1 or WP_011304012.1

10. 3-hydroxyacyl-CoA dehydratase (3-hydroxyoctanoyl-CoA), EC 4.2.1.74
   (S)-3-Hydroxyoctanoyl-CoA <-> H2O + Trans-Oct-2-enoyl-CoA  (cytosol)
   Genes: WP_011304012.1

11. Acyl-CoA dehydrogenase (octanoyl-CoA), EC 1.3.99.3
   Flavin adenine dinucleotide oxidized + Octanoyl-CoA (n-C8:0CoA) <-> Flavin adenine dinucleotide reduced + Trans-Oct-2-enoyl-CoA  (cytosol)

12. Acetyl-CoA C-acyltransferase (octanoyl-CoA) (r), EC 2.3.1.9
   Acetyl-CoA + Octanoyl-CoA (n-C8:0CoA) <-> 3-Oxodecanoyl-CoA + Coenzyme A  (cytosol)
   Genes: WP_011303781.1 or WP_011304011.1

13. 3-hydroxyacyl-CoA dehydrogenase (3-oxodecanoyl-CoA), EC 1.1.1.35
   3-Oxodecanoyl-CoA + H+ + Nicotinamide adenine dinucleotide - reduced <-> (S)-3-Hydroxydecanoyl-CoA + Nicotinamide adenine dinucleotide  (cytosol)
   Genes: WP_011302414.1 or WP_011304012.1

14. 3-hydroxyacyl-CoA dehydratase (3-hydroxydecanoyl-CoA), EC 4.2.1.74
   (S)-3-Hydroxydecanoyl-CoA <-> Trans-Dec-2-enoyl-CoA + H2O  (cytosol)
   Genes: WP_011304012.1

15. Acyl-CoA dehydrogenase (decanoyl-CoA), EC 1.3.99.3
   Decanoyl-CoA (n-C10:0CoA) + Flavin adenine dinucleotide oxidized <-> Trans-Dec-2-enoyl-CoA + Flavin adenine dinucleotide reduced  (cytosol)

16. Acetyl-CoA C-acyltransferase (dodecanoyl-CoA) (r), EC 2.3.1.9
   Acetyl-CoA + Dodecanoyl-CoA (n-C12:0CoA) <-> 3-Oxotetradecanoyl-CoA + Coenzyme A  (cytosol)
   Genes: WP_011303781.1 or WP_011304011.1

17. 3-hydroxyacyl-CoA dehydrogenase (3-oxotetradecanoyl-CoA), EC 1.1.1.35
   3-Oxotetradecanoyl-CoA + H+ + Nicotinamide adenine dinucleotide - reduced <-> (S)-3-Hydroxytetradecanoyl-CoA + Nicotinamide adenine dinucleotide  (cytosol)
   Genes: WP_011302414.1 or WP_011304012.1

18. 3-hydroxyacyl-CoA dehydratase (3-hydroxytetradecanoyl-CoA), EC 4.2.1.74
   (S)-3-Hydroxytetradecanoyl-CoA <-> H2O + Trans-Tetradec-2-enoyl-CoA  (cytosol)
   Genes: WP_011304012.1

19. Acetyl-CoA C-acyltransferase (tetradecanoyl-CoA) (r), EC 2.3.1.9
   Acetyl-CoA + Tetradecanoyl-CoA (n-C14:0CoA) <-> 3-Oxohexadecanoyl-CoA + Coenzyme A  (cytosol)
   Genes: WP_011303781.1 or WP_011304011.1

20. 3-hydroxyacyl-CoA dehydrogenase (3-oxohexadecanoyl-CoA), EC 1.1.1.35
   3-Oxohexadecanoyl-CoA + H+ + Nicotinamide adenine dinucleotide - reduced <-> (S)-3-Hydroxyhexadecanoyl-CoA + Nicotinamide adenine dinucleotide  (cytosol)
   Genes: WP_011302414.1 or WP_011304012.1

21. 3-hydroxyacyl-CoA dehydratase (3-hydroxyhexadecanoyl-CoA), EC 4.2.1.74
   (S)-3-Hydroxyhexadecanoyl-CoA <-> H2O + Trans-Hexadec-2-enoyl-CoA  (cytosol)
   Genes: WP_011304012.1

22. Acetyl-CoA carboxylase, EC 6.4.1.2
   Acetyl-CoA + ATP + Bicarbonate -> ADP + H+ + Malonyl-CoA + Phosphate  (cytosol)
   Genes: (WP_002483203.1 and WP_011302908.1 and WP_011302909.1 and WP_011302976.1) or (WP_002483203.1 and WP_011302908.1 and WP_011302909.1 and WP_011303035.1) or (WP_011302908.1 and WP_011302909.1 and WP_011302976.1 and WP_011302977.1) or (WP_011302908.1 and WP_011302909.1 and WP_011302977.1 and WP_011303035.1)

23. Malonyl-CoA-ACP transacylase, EC 2.3.1.86
   Acyl carrier protein + Malonyl-CoA <-> Coenzyme A + Malonyl-[acyl-carrier protein]  (cytosol)
   Genes: WP_011303285.1

24. Fatty acid biosynthesis (n-C12:0)
   Acetoacetyl-ACP + 14 H+ + 4 Malonyl-[acyl-carrier protein] + 10 Nicotinamide adenine dinucleotide phosphate - reduced -> 4 Acyl carrier protein + 4 CO2 + Dodecanoyl-ACP (n-C12:0ACP) + 5 H2O + 10 Nicotinamide adenine dinucleotide phosphate  (cytosol)

25. Acetyl-CoA ACP transacylase, EC 2.3.1.86
   Acyl carrier protein + Acetyl-CoA <-> Acetyl-ACP + Coenzyme A  (cytosol)
   Genes: WP_011303494.1

26. Beta-ketoacyl-ACP synthase, EC 2.3.1.86
   Acetyl-ACP + H+ + Malonyl-[acyl-carrier protein] -> Acyl carrier protein + Acetoacetyl-ACP + CO2  (cytosol)
   Genes: WP_002483774.1 and WP_011303494.1

27. 3-hydroxy-myristoyl-ACP synthesis
   Dodecanoyl-ACP (n-C12:0ACP) + 2 H+ + Malonyl-[acyl-carrier protein] + Nicotinamide adenine dinucleotide phosphate - reduced -> (R)-3-Hydroxytetradecanoyl-[acyl-carrier protein] + Acyl carrier protein + CO2 + Nicotinamide adenine dinucleotide phosphate  (cytosol)
   Genes: (WP_002483493.1 and WP_002483774.1 and WP_011303494.1) or (WP_002483774.1 and WP_011303494.1 and WP_041784887.1)

28. Beta-ketoacyl-ACP synthase (2), EC 2.3.1.180
   Acetyl-CoA + H+ + Malonyl-[acyl-carrier protein] -> Acetoacetyl-ACP + CO2 + Coenzyme A  (cytosol)
   Genes: WP_002483774.1 and WP_011303494.1

29. Malonyl-ACP decarboxylase, EC 4.1.1.87
   H+ + Malonyl-[acyl-carrier protein] -> Acetyl-ACP + CO2  (cytosol)
   Genes: WP_002483774.1

30. Acyl-CoA dehydrogenase (dodecanoyl-CoA), EC 1.3.99.3
   Dodecanoyl-CoA (n-C12:0CoA) + Flavin adenine dinucleotide oxidized -> Trans-Dodec-2-enoyl-CoA + Flavin adenine dinucleotide reduced  (cytosol)

31. 3-hydroxyacyl-CoA dehydratase (3-hydroxydodecanoyl-CoA), EC 4.2.1.74
   (S)-3-Hydroxydodecanoyl-CoA <-> Trans-Dodec-2-enoyl-CoA + H2O  (cytosol)
   Genes: WP_011304012.1

32. 3-hydroxyacyl-CoA dehydrogenase (3-oxododecanoyl-CoA), EC 1.1.1.35
   3-Oxododecanoyl-CoA + H+ + Nicotinamide adenine dinucleotide - reduced <-> (S)-3-Hydroxydodecanoyl-CoA + Nicotinamide adenine dinucleotide  (cytosol)
   Genes: WP_011302414.1 or WP_011304012.1

33. 3-hydroxyacyl-CoA dehydrogenase (3-oxooctadecanoyl-CoA), peroxisomal, EC 1.1.1.35
   3-Oxooctadecanoyl-CoA + H+ + Nicotinamide adenine dinucleotide - reduced <-> (S)-3-Hydroxyoctadecanoyl-CoA + Nicotinamide adenine dinucleotide  (cytosol)
   Genes: WP_011302414.1